A KEGG organism pathway
Organism: Amycolatopsis cynarae (Prokaryotes > Bacteria > Actinomycetota > Amycolatopsis)
The steps and any description are KEGG's general ones. This genome's genes are matched to them by orthology.
Only part of this genome's gene assignments is listed here.

Reaction sequence 1 (genes listed for only part of it)
1. UDP <=> dUDP. Reaction R02018.
2. dUDP <=> dUTP. ATP + dUDP <=> ADP + dUTP (R02331, EC 2.7.4.6). Catalysed by nucleoside-diphosphate kinase: ndk (ORV05_24260).
3. dUTP => dUMP. dUTP + H2O <=> dUMP + Diphosphate (R02100, EC 3.6.1.23). Catalysed by dUTP diphosphatase: dut (ORV05_07560).
4. dUMP => dTMP. 5,10-Methylenetetrahydrofolate + dUMP + NADPH + H+ <=> Tetrahydrofolate + dTMP + NADP+ (R06613, EC 2.1.1.148). Catalysed by thymidylate synthase (FAD): thyX (ORV05_22170).
5. dTMP => dTDP. ATP + dTMP <=> ADP + dTDP (R02094, EC 2.7.4.9). Catalysed by dTMP kinase: ORV05_02840.
6. dTDP <=> dTTP. ATP + dTDP <=> ADP + dTTP (R02093, EC 2.7.4.6). Catalysed by nucleoside-diphosphate kinase: ndk.

Reaction sequence 2 (genes listed for only part of it)
1. IMP => N6-(1,2-Dicarboxyethyl)-AMP. Reaction R01135.
2. N6-(1,2-Dicarboxyethyl)-AMP => AMP. N6-(1,2-Dicarboxyethyl)-AMP <=> Fumarate + AMP (R01083, EC 4.3.2.2). Catalysed by adenylosuccinate lyase: purB (ORV05_33665).
3. AMP <=> ADP. Reaction R00127 or R00333.
4. ADP <=> ATP. ATP + NDP <=> ADP + Nucleoside triphosphate (R00331, EC 2.7.4.6). Catalysed by nucleoside-diphosphate kinase: ndk.

Reaction sequence 3 (genes listed for only part of it)
1. AMP => IMP. Reaction R00181.
2. IMP => Inosine. IMP + H2O <=> Inosine + Orthophosphate (R01126, EC 3.1.3.5). Catalysed by 5'-nucleotidase: ORV05_33415.
3. From the substrate of step 1: AMP => Adenosine. AMP + H2O <=> Adenosine + Orthophosphate (R00183, EC 3.1.3.5). Catalysed by 5'-nucleotidase: ORV05_33415.
4. Adenosine => Inosine. Adenosine + H2O <=> Inosine + Ammonia (R01560, EC 3.5.4.4). Catalysed by purine-nucleoside/S-methyl-5'-thioadenosine phosphorylase / adenosine deaminase: pgeF (ORV05_21930).
5. Inosine <=> Hypoxanthine. Inosine + Orthophosphate <=> Hypoxanthine + alpha-D-Ribose 1-phosphate (R01863, EC 2.4.2.1). Catalysed by purine-nucleoside/S-methyl-5'-thioadenosine phosphorylase / adenosine deaminase: pgeF.
6. Hypoxanthine => Xanthine. Hypoxanthine + NAD+ + H2O <=> Xanthine + NADH + H+ (R01768, EC 1.17.1.4). Catalysed by xanthine dehydrogenase YagS FAD-binding subunit: ORV05_09170.
7. Xanthine => Urate. Xanthine + NAD+ + H2O <=> Urate + NADH + H+ (R02103, EC 1.17.1.4). Catalysed by xanthine dehydrogenase YagS FAD-binding subunit: ORV05_09170.

Reaction sequence 4 (genes listed for only part of it)
1. IMP => Xanthosine 5'-phosphate. Reaction R01130.
2. Xanthosine 5'-phosphate => GMP. ATP + Xanthosine 5'-phosphate + Ammonia <=> AMP + Diphosphate + GMP (R01230, EC 6.3.5.2). Catalysed by GMP synthase (glutamine-hydrolysing): guaA (ORV05_29830). Alternatively: ATP + Xanthosine 5'-phosphate + L-Glutamine + H2O <=> AMP + Diphosphate + GMP + L-Glutamate (R01231, EC 6.3.5.2). Catalysed by GMP synthase (glutamine-hydrolysing): guaA.
3. GMP <=> GDP. ATP + GMP <=> ADP + GDP (R00332, EC 2.7.4.8). Catalysed by guanylate kinase: gmk (ORV05_18810).
4. GDP <=> GTP. ATP + GDP <=> ADP + GTP (R00330, EC 2.7.4.6). Catalysed by nucleoside-diphosphate kinase: ndk.

Reaction sequence 5 (genes listed for only part of it)
1. ADP => dADP. Reaction R02017.
2. dADP <=> dATP. ATP + dADP <=> ADP + dATP (R01137, EC 2.7.4.6). Catalysed by nucleoside-diphosphate kinase: ndk.
3. New starting compound: GDP => dGDP. Reaction R02019.
4. dGDP <=> dGTP. ATP + dGDP <=> ADP + dGTP (R01857, EC 2.7.4.6). Catalysed by nucleoside-diphosphate kinase: ndk.
5. New starting compound: CDP => dCDP. Reaction R02024.
6. dCDP <=> dCTP. ATP + dCDP <=> ADP + dCTP (R02326, EC 2.7.4.6). Catalysed by nucleoside-diphosphate kinase: ndk.
7. New starting compound: UDP <=> dUDP. Reaction R02018.
8. dUDP <=> dUTP. Reaction R02331 (ndk), as in step 2 of reaction sequence 1.

Reaction sequence 6 (genes listed for only part of it)
1. UMP <=> UDP. ATP + UMP <=> ADP + UDP (R00158, EC 2.7.4.22). Catalysed by uridylate kinase: pyrH (ORV05_24875).
2. UDP <=> UTP. ATP + UDP <=> ADP + UTP (R00156, EC 2.7.4.6). Catalysed by nucleoside-diphosphate kinase: ndk.
3. UTP => CTP. Reaction R00571 or R00573.
4. CTP <=> CDP. ATP + CDP <=> ADP + CTP (R00570, EC 2.7.4.6). Catalysed by nucleoside-diphosphate kinase: ndk.

Reaction sequence 7 (genes listed for only part of it)
1. GMP => Guanosine. GMP + H2O <=> Guanosine + Orthophosphate (R01227, EC 3.1.3.5). Catalysed by 5'-nucleotidase: ORV05_33415.
2. Guanosine <=> Guanine. Guanosine + Orthophosphate <=> Guanine + alpha-D-Ribose 1-phosphate (R02147, EC 2.4.2.1). Catalysed by purine-nucleoside/S-methyl-5'-thioadenosine phosphorylase / adenosine deaminase: pgeF.
3. Guanine => Xanthine. Reaction R01676.
4. Xanthine => Urate. Reaction R02103 (ORV05_09170), as in step 7 of reaction sequence 3.

Further reactions
Adenine <=> AMP. AMP + Diphosphate <=> Adenine + 5-Phospho-alpha-D-ribose 1-diphosphate (R00190, EC 2.4.2.7). Catalysed by adenine phosphoribosyltransferase: ORV05_21015.
Adenine => Hypoxanthine. Adenine + H2O <=> Hypoxanthine + Ammonia (R01244, EC 3.5.4.2). Catalysed by adenine deaminase: ORV05_13505.
Hypoxanthine => IMP. IMP + Diphosphate <=> Hypoxanthine + 5-Phospho-alpha-D-ribose 1-diphosphate (R01132, EC 2.4.2.8). Catalysed by hypoxanthine phosphoribosyltransferase: hpt (ORV05_35555).
dGMP => Deoxyguanosine. dGMP + H2O <=> Deoxyguanosine + Orthophosphate (R01968, EC 3.1.3.5). Catalysed by 5'-nucleotidase: ORV05_33415.
Guanine => GMP. GMP + Diphosphate <=> Guanine + 5-Phospho-alpha-D-ribose 1-diphosphate (R01229, EC 2.4.2.8). Catalysed by hypoxanthine phosphoribosyltransferase: hpt.
dGMP <=> dGDP. ATP + dGMP <=> ADP + dGDP (R02090, EC 2.7.4.8). Catalysed by guanylate kinase: gmk.
Uracil => UMP. UMP + Diphosphate <=> Uracil + 5-Phospho-alpha-D-ribose 1-diphosphate (R00966, EC 2.4.2.9). Catalysed by uracil phosphoribosyltransferase: upp (ORV05_29350); pyrimidine operon attenuation protein / uracil phosphoribosyltransferase: pyrR (ORV05_18850).
UMP => Uridine. UMP + H2O <=> Uridine + Orthophosphate (R00963, EC 3.1.3.5). Catalysed by 5'-nucleotidase: ORV05_33415.
CMP => Cytidine. CMP + H2O <=> Cytidine + Orthophosphate (R00511, EC 3.1.3.5). Catalysed by 5'-nucleotidase: ORV05_33415.
CMP <=> CDP. ATP + CMP <=> ADP + CDP (R00512, EC 2.7.4.25). Catalysed by CMP/dCMP kinase: cmk (ORV05_09890).
dUMP => dUDP. ATP + dUMP <=> ADP + dUDP (R02098, EC 2.7.4.9). Catalysed by dTMP kinase: ORV05_02840.
dUMP => Deoxyuridine. dUMP + H2O <=> Deoxyuridine + Orthophosphate (R02102, EC 3.1.3.5). Catalysed by 5'-nucleotidase: ORV05_33415.
dCMP => Deoxycytidine. dCMP + H2O <=> Deoxycytidine + Orthophosphate (R01664, EC 3.1.3.5). Catalysed by 5'-nucleotidase: ORV05_33415.
dCMP <=> dCDP. ATP + dCMP <=> ADP + dCDP (R01665, EC 2.7.4.25). Catalysed by CMP/dCMP kinase: cmk.
dCTP => dUTP. dCTP + H2O <=> dUTP + Ammonia (R02325, EC 3.5.4.13). Catalysed by dCTP deaminase: dcd (ORV05_34100).
dTMP => Thymidine. dTMP + H2O <=> Thymidine + Orthophosphate (R01569, EC 3.1.3.5). Catalysed by 5'-nucleotidase: ORV05_33415.
Adenosine <=> Adenine. Adenosine + Orthophosphate <=> Adenine + alpha-D-Ribose 1-phosphate (R01561, EC 2.4.2.1). Catalysed by purine-nucleoside/S-methyl-5'-thioadenosine phosphorylase / adenosine deaminase: pgeF.
Xanthine => Xanthosine 5'-phosphate. Xanthosine 5'-phosphate + Diphosphate <=> Xanthine + 5-Phospho-alpha-D-ribose 1-diphosphate (R02142, EC 2.4.2.8). Catalysed by hypoxanthine phosphoribosyltransferase: hpt.
Xanthosine 5'-phosphate => Xanthosine. Xanthosine 5'-phosphate + H2O <=> Xanthosine + Orthophosphate (R02719, EC 3.1.3.5). Catalysed by 5'-nucleotidase: ORV05_33415.
XTP => Xanthosine 5'-phosphate. XTP + H2O <=> Xanthosine 5'-phosphate + Diphosphate (R02720, EC 3.6.1.66). Catalysed by XTP/dITP diphosphohydrolase: rdgB (ORV05_26050).
dIDP <=> dITP. ATP + dIDP <=> ADP + dITP (R03530, EC 2.7.4.6). Catalysed by nucleoside-diphosphate kinase: ndk.
dITP => 2'-Deoxyinosine 5'-phosphate. dITP + H2O <=> 2'-Deoxyinosine 5'-phosphate + Diphosphate (R03531, EC 3.6.1.66). Catalysed by XTP/dITP diphosphohydrolase: rdgB.
2'-Deoxyinosine 5'-phosphate => Deoxyinosine. 2'-Deoxyinosine 5'-phosphate + H2O <=> Deoxyinosine + Orthophosphate (R12958, EC 3.1.3.5). Catalysed by 5'-nucleotidase: ORV05_33415.
IDP <=> ITP. ATP + IDP <=> ADP + ITP (R00722, EC 2.7.4.6). Catalysed by nucleoside-diphosphate kinase: ndk.
dAMP => Deoxyadenosine. dAMP + H2O <=> Deoxyadenosine + Orthophosphate (R02088, EC 3.1.3.5). Catalysed by 5'-nucleotidase: ORV05_33415.

The pathway described above: Nucleotide metabolism - Amycolatopsis cynarae
KEGG pathway acyn01232
Class: Pathway map

Modules complete in this genome
Adenine ribonucleotide biosynthesis, IMP => ADP,ATP (M00049)
Pyrimidine deoxyribonucleotide biosynthesis, UDP => dTTP (M00938)
